AGORA2 Sarcina nov ERR2230135: Galactose metabolism
Organism: Sarcina nov ERR2230135
7 reactions and 13 genes.

- 6-Phospho-D-galactose ⇌ D-Tagatose 6-phosphate in the cytosol. galactose-6-phosphate isomerase (EC 5.3.1.26), encoded by ERR2230135.contigs.RAST.CDS.2825 or ERR2230135.contigs.RAST.CDS.2824. MetaNetX MNXR55526.
- D-Glucose 1-phosphate + H+ + UTP ⇌ Diphosphate + UDPglucose in the cytosol. UTP-Glucose-1-Phosphate Uridylyltransferase (EC 2.7.7.9), encoded by ERR2230135.contigs.RAST.CDS.1409. MetaNetX MNXR69105.
- UDPglucose ⇌ UDP-D-galactose(2-) in the cytosol. UDPglucose 4-Epimerase (EC 5.1.3.2), encoded by ERR2230135.contigs.RAST.CDS.2716 or ERR2230135.contigs.RAST.CDS.1404. KEGG R00291; MetaNetX MNXR105057.
- D-galactopyranose 1-phosphate + H+ + UTP ⇌ Diphosphate + UDP-D-galactose(2-) in the cytosol. Galactose-1-Phosphate Uridylyltransferase (EC 2.7.7.10, 2.7.7.64), encoded by ERR2230135.contigs.RAST.CDS.2717. Rhea 14212; KEGG R00502; MetaNetX MNXR100014.
- H2O + Lactose → D-Galactose + D-glucose in the cytosol. b-galactosidase (EC 3.2.1.23), encoded by ERR2230135.contigs.RAST.CDS.2251 or ERR2230135.contigs.RAST.CDS.1797 or ERR2230135.contigs.RAST.CDS.2853 or ERR2230135.contigs.RAST.CDS.3541. MetaNetX MNXR93705.
- ATP + D-Galactose → ADP + D-galactopyranose 1-phosphate + H+ in the cytosol. Galactokinase (EC 2.7.1.6), encoded by ERR2230135.contigs.RAST.CDS.2715. MetaNetX MNXR32659.
- D-Tagatose 1,6-biphosphate ⇌ Dihydroxyacetone phosphate + Glyceraldehyde 3-phosphate in the cytosol. Tagatose-bisphosphate aldolase (EC 4.1.2.40), encoded by ERR2230135.contigs.RAST.CDS.2823 or ERR2230135.contigs.RAST.CDS.3144. MetaNetX MNXR51075.

Genes: ERR2230135.contigs.RAST.CDS.2825, ERR2230135.contigs.RAST.CDS.2824, ERR2230135.contigs.RAST.CDS.2715, ERR2230135.contigs.RAST.CDS.2717, ERR2230135.contigs.RAST.CDS.1409, ERR2230135.contigs.RAST.CDS.2251, ERR2230135.contigs.RAST.CDS.1797, ERR2230135.contigs.RAST.CDS.2853, ERR2230135.contigs.RAST.CDS.3541, ERR2230135.contigs.RAST.CDS.2823, ERR2230135.contigs.RAST.CDS.3144, ERR2230135.contigs.RAST.CDS.2716, ERR2230135.contigs.RAST.CDS.1404